2-oxoglutarate decarboxylation to succinyl-CoA in Enterobacter hormaechei
Subsystem of Enterobacter-Hormaechei (paromita98/RECONSTRUCTION-OF-GENOME-SCALE-METABOLIC-MODEL), a genome-scale metabolic model of Enterobacter hormaechei. It holds 13 reactions and 6 genes.

1. pyruvate:NAD+ 2-oxidoreductase (CoA-acetylating), EC 1.2.4.1
   Pyruvate + NAD + CoA -> CO2 + NADH + Acetyl-CoA  (cytosol)
   Genes: NZ_CP035385_1_1326563_1327780 or NZ_CP035385_1_751125_753785 or NZ_CP035385_1_754424_755695 or NZ_CP035385_1_755874_757295

2. glycine synthase, EC 1.4.4.2
   NAD + Glycine + Tetrahydrofolate -> CO2 + NH3 + NADH + 5-10-Methylenetetrahydrofolate  (cytosol)
   Genes: NZ_CP035385_1_3848056_3846965 or NZ_CP035385_1_755874_757295

3. Dihydrolipoamide:NAD+ oxidoreductase, EC 1.8.1.4, 1.6.4.3
   NAD + Dihydrolipoamide <-> H+ + NADH + Lipoamide  (cytosol)
   Genes: NZ_CP035385_1_755874_757295

4. 2-oxoglutarate:[dihydrolipoyllysine-residue succinyltransferase]-lipoyllysine 2-oxidoreductase (decarboxylating, acceptor-succinylating), EC 1.2.4.2
   H+ + 2-Oxoglutarate + Lipoamide -> CO2 + S-Succinyldihydrolipoamide  (cytosol)
   Genes: NZ_CP035385_1_1323735_1326539

5. succinyl-CoA:enzyme N6-(dihydrolipoyl)lysine S-succinyltransferase, EC 2.3.1.61
   Succinyl-CoA + Dihydrolipoamide <-> CoA + S-Succinyldihydrolipoamide  (cytosol)
   Genes: NZ_CP035385_1_1326563_1327780

6. 3-Carboxy-1-hydroxypropyl-ThPP:lipoamde, EC 1.2.4.2
   3-Carboxy-1-hydroxypropyl-ThPP + Lipoamide <-> TPP + S-Succinyldihydrolipoamide  (cytosol)
   Genes: NZ_CP035385_1_1323735_1326539

7. 2-Oxoglutarate:Thiamin diphosphate 2-oxidoreductase(decarboxylating, EC 1.2.4.2
   H+ + TPP + 2-Oxoglutarate -> CO2 + 3-Carboxy-1-hydroxypropyl-ThPP  (cytosol)
   Genes: NZ_CP035385_1_1323735_1326539

8. 2-Oxoadipate:lipoamde 2-oxidoreductase(decarboxylating and, EC 1.2.4.2
   H+ + Lipoamide + 2-Oxoadipate -> CO2 + S-Glutaryldihydrolipoamide  (cytosol)
   Genes: NZ_CP035385_1_1323735_1326539

9. Glutaryl-CoA:dihydrolipoamide S-succinyltransferase, EC 2.3.1.61
   Dihydrolipoamide + Glutaryl-CoA <-> H+ + CoA + S-Glutaryldihydrolipoamide  (cytosol)
   Genes: NZ_CP035385_1_1326563_1327780

10. 2-oxoadipate dehydrogenase complex, EC 1.2.4.2
   H+ + NAD + CoA + 2-Oxoadipate -> CO2 + NADH + Glutaryl-CoA  (cytosol)
   Genes: NZ_CP035385_1_1323735_1326539 or NZ_CP035385_1_1326563_1327780 or NZ_CP035385_1_755874_757295

11. dihydrolipoylprotein:NAD+ oxidoreductase, EC 1.8.1.4, 1.6.4.3
   NAD + Dihydrolipolprotein <-> H+ + NADH + Lipoylprotein  (cytosol)
   Genes: NZ_CP035385_1_755874_757295

12. 2-Oxoglutarate dehydrogenase complex, EC 1.2.4.2
   NAD + 2-Oxoglutarate + CoA -> CO2 + NADH + Succinyl-CoA  (cytosol)
   Genes: NZ_CP035385_1_1323735_1326539 or NZ_CP035385_1_1326563_1327780 or NZ_CP035385_1_755874_757295

13. enzyme N6-(dihydrolipoyl)lysine:NAD+ oxidoreductase, EC 1.8.1.4, 1.6.4.3
   NAD + Dihydrolipoamide-E <-> H+ + NADH + Enzyme N6-(lipoyl)lysine  (cytosol)
   Genes: NZ_CP035385_1_755874_757295

Genes: NZ_CP035385_1_1326563_1327780, NZ_CP035385_1_751125_753785, NZ_CP035385_1_754424_755695, NZ_CP035385_1_755874_757295, NZ_CP035385_1_1323735_1326539, NZ_CP035385_1_3848056_3846965